ecoli_rdeFBA (HannesBaukmann/pyrrrateFBA): Exchange and demand reactions
Organism: an organism or community that the file does not name
110 reactions.

Boundary reactions, cytosol, leaves the system: Isocitrate lyase; Malate synthase A; Pyruvate dehydrogenase; Acetate kinase A; Aconitase A; Aconitase B; Acetyl-CoA synthetase; Acetaldehyde dehydrogenase; Adenylate kinase; F0F1-ATPase; Cytochrome oxidase bd; Cytochrome oxidase bo3; D-Lactate dehydrogenase 1; D-Lactate dehydrogenase (cyctochrome); Enolase; Fructose-1,6-bisphosphatate aldolase; Fructose-1,6-bisphosphatase; Formate dehydrogenase-N; Formate dehydrogenase-O; Fumarate reductase; Fumarase A; Fumarase B; Fumarase C; UDP-glucose 4-epimerase; Galactokinase; Aldose 1-epimerase (mutorotase); Aldose 1-epimerase (mutorotase); Galactose-1-phosphate uridylyltransferase; UDP-glucose-1-phosphate uridylyltransferase; Glyceraldehyde-3-phosphate dehydrogenase-A complex; Glucokinase; Glycerol-3-phosphate dehydrogenase (anaerobic); Glycerol-3-phosphate dehydrogenase (aerobic); Glycerol kinase; Citrate synthase; 6-Phosphogluconate dehydrogenase (decarboxylating); Phosphoglycerate mutase 1; Phosphoglycerate mutase 2; Glycerol-3-phosphate-dehydrogenase-[NAD(P)+]; Isocitrate dehydrogenase; Beta-galactosidase (LACTase); Malic enzyme (NADP); Malate dehydrogenase; NADH dehydrogenase II; NADH dehydrogenase I; Phosphoenolpyruvate carboxykinase; Phosphofructokinase; Phosphofructokinase B; Pyruvate formate lyase 1; Pyruvate formate lyase 2; Phosphoglucose isomerase; Phosphoglycerate kinase; 6-Phosphogluconolactonase; Phosphoglucomutase; Pyridine nucleotide transhydrogenase; Pyridine nucleotide transhydrogenase; Inorganic pyrophosphatase; Phosphoenolpyruvate carboxylase; Phosphoenolpyruvate synthase; Phosphotransacetylase; Pyruvate Kinase II; Pyruvate Kinase I; Ribokinase; Ribulose phosphate 3-epimerase; Ribose-5-phosphate isomerase A; Ribose-5-phosphate isomerase B; Succinate dehydrogenase; Succinate dehydrogenase complex; Malic enzyme (NAD); 2-Ketoglutarate dehyrogenase; Succinyl-CoA synthetase; Transaldolase A; Transaldolase B; Transketolase I; Transketolase I; Transketolase II; Transketolase II; Triosphosphate Isomerase; Glucose 6-phosphate-1-dehydrogenase; Formate transport; Glucose transport; Glucose transport (low affinity); Glycerol transporter; Lactose permease; Phosphate transport; Ribose transport; Succinate transport; Succinate transport; Succinate transport; Succinate efflux; L-aspartase; Ribosome; Aerobic/Anaerobic response regulator; Catabolite activator protein; Catabolite repressor protein; Dicarboxylate response regulator; Dicarboxylate response sensor; Fatty acid/Acetate response regulator; Aerobic/Anaerobic response regulator; Galactose operon repressor; Galactose operon repressor; Glycerol response regulator; Fatty acid/Acetate response regulator; Lactose operon repressor; Glucose response regulator; Pyruvate response regulator; Ribose response regulator; Ribose response regulator; Quota_rest; Quota_protein.